Vitamin B6 metabolism - Bacillus sp. FCW2
KEGG pathway bafc00750
Organism: Bacillus sp. FCW2 (Prokaryotes > Bacteria > Bacilli > Bacillus)
Derived from the reference map by orthology, which does not show that the pathway is active here.
Only part of this genome's gene assignments is listed here.
Class: Metabolism > Metabolism of cofactors and vitamins

Reactions
- 2-Oxo-3-hydroxy-4-phosphobutanoate <=> O-Phospho-4-hydroxy-L-threonine. O-Phospho-4-hydroxy-L-threonine + 2-Oxoglutarate <=> 2-Oxo-3-hydroxy-4-phosphobutanoate + L-Glutamate (R05085, EC 2.6.1.52). Catalysed by phosphoserine aminotransferase: serC (K3G25_00705).
- D-Ribose 5-phosphate + D-Glyceraldehyde 3-phosphate + L-Glutamine => Pyridoxal phosphate. D-Ribose 5-phosphate + D-Glyceraldehyde 3-phosphate + L-Glutamine <=> Pyridoxal phosphate + L-Glutamate + 3 H2O + Orthophosphate (R10089, EC 4.3.3.6). Catalysed by pyridoxal 5'-phosphate synthase pdxS subunit: pdxS (K3G25_20400); pyridoxal 5'-phosphate synthase pdxT subunit: pdxT (K3G25_20405).
- O-Phospho-4-hydroxy-L-threonine => 4-Hydroxy-L-threonine. O-Phospho-4-hydroxy-L-threonine + H2O <=> 4-Hydroxy-L-threonine + Orthophosphate (R05086, EC 4.2.3.1). Catalysed by threonine synthase: thrC (K3G25_14035).

Modules complete in this genome
- Pyridoxal phosphate biosynthesis, R5P + glyceraldehyde-3P + glutamine => pyridoxal-P (M00916)
